Pathway: Glycerophospholipid metabolism - Prochlorococcus marinus NATL2A
KEGG pathway pmn00564
Organism: Prochlorococcus marinus NATL2A (Prokaryotes > Bacteria > Cyanobacteriota > Prochlorococcus)
Genes are placed on KEGG's reference pathway by orthology. The organism may not use every step.
Class: Metabolism > Lipid metabolism

Reactions
  Phosphatidate => CDP-diacylglycerol. CTP + Phosphatidate <=> Diphosphate + CDP-diacylglycerol (R01799, EC 2.7.7.41). Catalysed by phosphatidate cytidylyltransferase: PMN2A_0664.
  1,2-Diacyl-sn-glycerol => Phosphatidate. ATP + 1,2-Diacyl-sn-glycerol <=> ADP + Phosphatidate (R02240, EC 2.7.1.107). Catalysed by diacylglycerol kinase (ATP): PMN2A_1551.
  1-Acyl-sn-glycerol 3-phosphate => Phosphatidate. Phosphatidate + CoA <=> 1-Acyl-sn-glycerol 3-phosphate + Acyl-CoA (R02241, EC 2.3.1.51). Catalysed by 1-acyl-sn-glycerol-3-phosphate acyltransferase: PMN2A_1504.
  sn-Glycerol 3-phosphate => 1-Acyl-sn-glycerol 3-phosphate. Acyl phosphate + sn-Glycerol 3-phosphate <=> 1-Acyl-sn-glycerol 3-phosphate + Orthophosphate (R12241, EC 2.3.1.275). Catalysed by acyl phosphate:glycerol-3-phosphate acyltransferase: PMN2A_0898.
  CDP-diacylglycerol => Phosphatidylglycerophosphate. CDP-diacylglycerol + sn-Glycerol 3-phosphate <=> CMP + Phosphatidylglycerophosphate (R01801, EC 2.7.8.5). Catalysed by CDP-diacylglycerol---glycerol-3-phosphate 3-phosphatidyltransferase: PMN2A_0206.
